Phosphatidylethanolamine Biosynthesis PE(22:0/20:5(5Z,8Z,11Z,14Z,16E)-OH(18)) (SMP0127559, PW129178)

Organism: Homo sapiens
Category: Metabolic

Description:
Phosphatidylethanolamines (PE) are a class of phospholipids that incorporate a phosphoric acid headgroup into a diacylglycerol backbone. They are the second most abundant phospholipid in eukaryotic cell membranes, and contrary to phosphatidylcholine, it is concentrated with phosphatidylserine in the cell membrane's inner leaflet. In Homo sapiens, there exist two phosphatidylethanolamine biosynthesis pathways. In the visualization, all enzymes that are dark green in colour are membrane-localized. The first pathway synthesizes phosphatidylethanolamine from ethanolamine via the Kennedy pathway. First, the cytosol-localized enzyme choline/ethanolamine kinase catalyzes the conversion of choline into phosphocholine. Second, choline-phosphate cytidylyltransferase, localized to the endoplasmic reticulum membrane, catalyzes the conversion of phosphocholine to CDP-choline. Last, choline/ethanolaminephosphotransferase catalyzes phosphatidylcholine biosynthesis from CDP-choline. It requires either magnesium or manganese ions as cofactors. Phosphatidylethanolamine is also synthesized from phosphatidylserine at the mitochondrial inner membrane by phosphatidylserine decarboxylase. Phosphatidylserine, itself, is synthesized using a base-exchange reaction with phosphatidylcholine. This reaction is catalyzed by phosphatidylserine synthase which is located in the endoplasmic reticulum membrane.

Reactions among these elements:
1. Ethanolamine + Adenosine triphosphate => O-Phosphoethanolamine + Adenosine diphosphate + Hydrogen Ion; enzyme: Choline/ethanolamine kinase (CHKA)
2. Cytidine triphosphate + O-Phosphoethanolamine => Pyrophosphate + CDP-ethanolamine; enzyme: Ethanolamine-phosphate cytidylyltransferase (PCYT2)

Proteins:
Choline/ethanolamine kinase (CHKB, Q9Y259); Ethanolamine-phosphate cytidylyltransferase (PCYT2, Q99447); PhosphatidylSerine SYnthase; Choline/EthanolaminePhosphoTransferase

Genes in the diagram:
CHKA, PTDSS1, PISD, CEPT1

Metabolites:
Adenosine diphosphate; Adenosine triphosphate; Carbon dioxide; CDP-ethanolamine; Choline; Cytidine monophosphate; Cytidine triphosphate; Ethanolamine; Hydrogen Ion; L-Serine; O-Phosphoethanolamine; Phosphatidylcholine; Pyrophosphate

References:
PMID 22791820, PMID 10893425, PMID 19915674, PMID 1618328, PMID 16554811, PMID 15489334, PMID 9083101, PMID 14702039